Nucleotide sugar metabolism in Salmonella enterica subsp enterica serovar Saintpaul str SARA23
Subsystem of AGORA2 Salmonella enterica subsp enterica serovar Saintpaul str SARA23, a genome-scale metabolic model of Salmonella enterica subsp enterica serovar Saintpaul str SARA23, version 2.01. It holds 6 reactions and 15 genes.

reaction | equation | compartment | EC | gene rule | PMID
AGPGT: GTP:alpha-D-glucose-1-phosphate guanylyltransferase | D-Glucose 1-phosphate + GTP + H+ → GDP-glucose + Diphosphate | cytosol | - | WP_000011576.1 or SESPA_RS13475 | -
DDOGE: CDP-3,6-dideoxy-D-glucose 2-epimerase | CDP-3,6-dideoxy-D-glucose ⇌ CDP-3,6-dideoxy-D-mannose | cytosol | - | SESPA_RS26810 or WP_000866685.1 | -
G1PAT: ADP:glucose-1-phosphate adenylyltransferase | ADP + D-Glucose 1-phosphate + H+ ⇌ ADP alpha-D-glucoside(2-) + phosphate | cytosol | - | WP_001092267.1 | -
G1PTT: Glucose-1-Phosphate Thymidylyltransferase | dTTP + D-Glucose 1-phosphate + H+ → dTDP-glucose(2-) + Diphosphate | cytosol | 2.7.7.24 | SESPA_RS18665 or WP_000676080.1 or WP_000857529.1 or SESPA_RS26825 | -
TDPGDH: DTDPglucose 4, 6-Dehydratase | dTDP-glucose(2-) → dTDP-4-dehydro-6-deoxy-alpha-D-glucose(2-) + H2O | cytosol | 4.2.1.46 | SESPA_RS26820 or SESPA_RS18675 or WP_000697838.1 or WP_000822145.1 | -
R5PPT: ATP:D-ribose-5-phosphate 1-phosphotransferase | ATP + alpha-D-Ribose 5-phosphate ⇌ ADP + H+ + D-Ribose 1,5-bisphosphate | cytosol | - | WP_000068097.1 or SESPA_RS17040 | -

Genes: WP_000011576.1, SESPA_RS13475, SESPA_RS26810, WP_000866685.1, WP_001092267.1, SESPA_RS18665, WP_000676080.1, WP_000857529.1, SESPA_RS26825, WP_000068097.1, SESPA_RS17040, SESPA_RS26820, SESPA_RS18675, WP_000697838.1, WP_000822145.1